Cardiolipin Biosynthesis CL(20:2(11Z,14Z)/20:2(11Z,14Z)/22:6(4Z,7Z,10Z,13Z,16Z,19Z)/20:3(11Z,14Z,17Z)) (SMP0246795)

Organism: Homo sapiens
Category: Metabolite Pathway / Metabolic

Summary
Cardiolipin (CL) is an important component of the inner mitochondrial membrane where it constitutes about 20% of the total lipid composition. It is essential for the optimal function of numerous enzymes that are involved in mitochondrial energy metabolism (Wikipedia). Cardiolipin biosynthesis occurs mainly in the mitochondria, but there also exists an alternative synthesis route for CDP-diacylglycerol that takes place in the endoplasmic reticulum. This second route may supplement this pathway. All membrane-localized enzymes are coloured dark green in the image. First, dihydroxyacetone phosphate (or glycerone phosphate) from glycolysis is used by the cytosolic enzyme glycerol-3-phosphate dehydrogenase [NAD(+)] to synthesize sn-glycerol 3-phosphate. Second, the mitochondrial outer membrane enzyme glycerol-3-phosphate acyltransferase esterifies an acyl-group to the sn-1 position of sn-glycerol 3-phosphate to form 1-acyl-sn-glycerol 3-phosphate (lysophosphatidic acid or LPA). Third, the enzyme 1-acyl-sn-glycerol-3-phosphate acyltransferase converts LPA into phosphatidic acid (PA or 1,2-diacyl-sn-glycerol 3-phosphate) by esterifying an acyl-group to the sn-2 position of the glycerol backbone. PA is then transferred to the inner mitochondrial membrane to continue cardiolipin synthesis. Fourth, magnesium-dependent phosphatidate cytidylyltransferase catalyzes the conversion of PA into CDP-diacylglycerol. Fifth, CDP-diacylglycerol--glycerol-3-phosphate 3-phosphatidyltransferase synthesizes phosphatidylglycerophosphate (PGP). Sixth, phosphatidylglycerophosphatase and protein-tyrosine phosphatase dephosphorylates PGP to form phosphatidylglycerol (PG). Last, cardiolipin synthase catalyzes the synthesis of cardiolipin by transferring a phosphatidyl group from a second CDP-diacylglycerol to PG. It requires a divalent metal cation cofactor.

Proteins
Glycerol-3-phosphate dehydrogenase [NAD(+)], cytoplasmic (GPD1, P21695); 1-Acyl-sn-glycerol-3-phosphate acyltransferase epsilon (AGPAT5, Q9NUQ2); Phosphatidate cytidylyltransferase 2 (CDS2, O95674); CDP-diacylglycerol--glycerol-3-phosphate 3-phosphatidyltransferase, mitochondrial (PGS1, Q32NB8); Phosphatidylglycerophosphatase and protein-tyrosine phosphatase 1 (PTPMT1, Q8WUK0); Cardiolipin synthase (CRLS1, Q9UJA2); Glycerol-3-phosphate acyltransferase

Genes in the diagram
GPAM

Metabolites
Coenzyme A; Cytidine monophosphate; Cytidine triphosphate; Dihydroxyacetone phosphate; Eicosadienoyl-CoA; Glycerol 3-phosphate; Hydrogen Ion; LysoPA(20:2(11Z,14Z)/0:0); NAD; NADH; PA(20:2(11Z,14Z)/20:2(11Z,14Z)); PG(16:0/16:0); Phosphate; Pyrophosphate; Water

Reactions among these elements
1. Dihydroxyacetone phosphate + NADH => Glycerol 3-phosphate + NAD; catalysed by Glycerol-3-phosphate dehydrogenase [NAD(+)], cytoplasmic (GPD1)
2. Eicosadienoyl-CoA + Glycerol 3-phosphate => Coenzyme A + LysoPA(20:2(11Z,14Z)/0:0); catalysed by Glycerol-3-phosphate acyltransferase (GPAM)
3. LysoPA(20:2(11Z,14Z)/0:0) + Eicosadienoyl-CoA => Coenzyme A + PA(20:2(11Z,14Z)/20:2(11Z,14Z)); catalysed by 1-Acyl-sn-glycerol-3-phosphate acyltransferase epsilon

References
PMID 16678169, PMID 21173190, PMID 22409430, PMID 18238778, PMID 16460752, PMID 24549054, PMID 7772607, PMID 14702039, PMID 17974005